AGORA 1.03 Enterococcus faecium TX1330: genome-scale metabolic model of Enterococcus faecium TX1330
AGORA reconstructs the metabolism of human gut microbes semi-automatically (Magnusdottir et al. 2017, PMID 27893703).

The model has 1017 reactions, 897 metabolites and 702 genes. Metabolites by compartment: cytosol 756, extracellular space 141.

Subsystems (reactions, genes):
- Exchange/demand reaction: 149, 117
- Transport, extracellular: 146, 173
- Fatty acid synthesis: 106, 7
- Glycerophospholipid metabolism: 98, 19
- Nucleotide interconversion: 58, 29
- Cell wall biosynthesis: 44, 24
- Glycolysis/gluconeogenesis: 29, 37
- Pyrimidine synthesis: 25, 18
- Pentose phosphate pathway: 23, 21
- Pyruvate metabolism: 18, 19
- Peptide metabolism: 18, 3
- Starch and sucrose metabolism: 18, 14
- Methionine and cysteine metabolism: 15, 12
- Glycine, serine, alanine, and threonine metabolism: 13, 10
- Pentose and glucuronate interconversions: 12, 12
- Aminosugar metabolism: 11, 14
- Purine synthesis: 11, 12
- Purine catabolism: 10, 6
- Galactose metabolism: 10, 17
- Plant polysaccharide degradation: 10, 6
- Phenylalanine metabolism: 10, 9
- Fructose and mannose metabolism: 10, 11
- Fatty acid oxidation: 9, 5
- Arginine and proline metabolism: 9, 10
- Folate metabolism: 9, 7
- NAD metabolism: 9, 7
- Lysine metabolism: 8, 7
- Valine, leucine, and isoleucine metabolism: 8, 5
- CoA synthesis: 8, 7
- Alanine and aspartate metabolism: 6, 9
- Terpenoid backbone biosynthesis: 6, 5
- Pyrimidine catabolism: 6, 5
- Glutathione metabolism: 5, 6
- Citric acid cycle: 5, 7
- Squalene and cholesterol synthesis: 5, 5
- Nucleotide salvage pathway: 4, 4
- Cholesterol metabolism: 4, 3
- Vitamin B2 metabolism: 4, 6
- Bile acid metabolism: 4, 1
- Glutamate metabolism: 4, 4
- Urea cycle: 3, 2
- Vitamin B6 metabolism: 3, 2
- Vitamin B12 metabolism: 3, 1
- Glyoxylate and dicarboxylate metabolism: 3, 3
- Others: 3, 7
- Inositol phosphate metabolism: 3, 1
- Propanoate metabolism: 3, 3
- Benzoate degradation: 2, 2
- Butanoate metabolism: 2, 1
- Reactions with no subsystem: 2, 8
- Biotin metabolism: 2, 3
- Tetrahydrobiopterin metabolism: 2, 1
- Nucleotide sugar metabolism: 2, 3
- Ascorbate and aldarate metabolism: 2, 2
- Miscellaneous: 2, 1
- Ubiquinone and other terpenoid-quinone biosynthesis: 2, 3
- Unassigned: 2, 5
- Tyrosine metabolism: 2, 1
- ROS detoxification: 2, 2
- Thiamine metabolism: 2, 3
- Tropane, piperidine and pyridine alkaloid biosynthesis: 1, 0
- Tryptophan metabolism: 1, 1
- Phosphonate and phosphinate metabolism: 1, 1
- Nitrogen metabolism: 1, 0
- Heme synthesis: 1, 1
- tRNA Charging: 1, 1
- Histidine metabolism: 1, 1
- Biosynthesis of siderophore group nonribosomal peptides: 1, 2
- Aminophosphonate metabolism: 1, 1
- Oxidative phosphorylation: 1, 1
- Lipoate metabolism: 1, 2
- Lipopolysaccharide biosynthesis: 1, 1
- Sulfur metabolism: 1, 2

Biomass reaction biomass525: 0.0078094 acyl carrier protein + 0.092476 Peptidoglycan polymer (n subunits) + 0.50006 L-alanine + 0.0078094 S-Adenosyl-L-methionine + 0.28827 L-argininium(1+) + 0.23468 L-asparagine + 0.23468 L-aspartate(1-) + 40.1701 ATP + 0.0078094 calcium(2+) + 0.0078094 Chloride + 0.0078094 Coenzyme A + 0.0078094 Co2+ + 0.12988 CTP + 0.0078094 Cu2+ + 0.08898 L-cysteine + 0.011747 dATP + 0.011747 dCTP + 0.011747 dGTP + DNA replication + 0.011747 dTTP + 0.0078094 Flavin adenine dinucleotide oxidized + 0.0078094 Fe2+ + 0.0078094 Fe3+ + 0.25601 L-glutamine + 0.25601 L-glutamate(1-) + 0.5958 Glycine + 0.2091 GTP + 34.7965 Water + 0.092623 L-histidine + 0.28255 L-isoleucine + 0.0078094 potassium + 0.43866 L-leucine + 0.33355 L-lysinium(1+) + 0.14934 L-methionine + 0.0078094 magnesium + 0.0078094 Mn2+ + 0.0078094 Nicotinamide adenine dinucleotide + 0.0078094 Nicotinamide adenine dinucleotide phosphate + 0.18056 L-phenylalanine + 0.21543 L-proline + Protein biosynthesis + 0.0078094 Pyridoxal 5-phosphate + 0.0078094 Riboflavin + RNA transcription + 0.2097 L-serine + 0.0078094 sulfate + 0.24665 L-threonine + 0.055157 L-tryptophan + 0.13425 L-tyrosine + 0.092476 Undecaprenyl diphosphate + 0.14027 UTP + 0.4116 L-valine + 0.0078094 Zinc => 0.092476 Peptidoglycan polymer (n-1 subunits) + 40 ADP + 0.0078094 apoprotein + Produced biomass + 40 proton + 39.9922 hydrogenphosphate + 0.6024 Diphosphate